Path2Models BMID000000141128: Atrazine degradation
Organism: Pantoea sp. (strain At-9b)
3 reactions and 6 genes.
The model assigns no subsystems; reactions are grouped by the KEGG pathway of their KEGG reaction, so a group may be only a fragment of its pathway. Arrows are two-way because the pipeline did not curate directions.

1. urea-1-carboxylate amidohydrolase, EC 3.5.1.54
   3 H(+) + urea-1-carboxylate + H2O ⇌ 2 CO(2) + 2 NH4(+)  (intracellular)
   Genes: Pat9b_0599 or MetaCyc_GI0L_422_MONOMER or MetaCyc_GI0L_625_MONOMER or MetaCyc_GI0L_1146_MONOMER

2. 4-(ethylamino)-2-hydroxy-6-(isopropylamino)-1,3,5-triazine ethylaminohydrolase, EC 3.5.99.3
   H2O + 4-amino-6-chloro-1,3,5-triazin-2-ol ⇌ 2 H(+) + ammelide + Cl(-)  (intracellular)
   Genes: Pat9b_5500 or Pat9b_5501

3. 4-(Ethylamino)-2-hydroxy-6-(isopropylamino)-1,3,5-triazine ethylaminohydrolase, EC 3.5.99.3
   H(+) + 4-ethylamino-6-isopropylamino-1,3,5-triazin-2-ol + H2O ⇌ N-isopropylammelide + ethylamine  (intracellular)
   Genes: Pat9b_5500 or Pat9b_5501

Genes: Pat9b_0599, MetaCyc_GI0L_422_MONOMER, MetaCyc_GI0L_625_MONOMER, MetaCyc_GI0L_1146_MONOMER, Pat9b_5500, Pat9b_5501